UTP and CTP dephosphorylation II in an organism or community that the file does not name
Subsystem of GCA_001025215.1 (dienerlab/2026_strain_course), a genome-scale metabolic model of an organism or community that the file does not name. It holds 3 reactions and 4 genes.

1. ATP phosphohydrolase (protein-secreting) (rxn00062_c0), EC 7.1.2.2
   H2O + ATP → Phosphate + H+ + ADP  (cytosol)
   Genes: AP012330_1_1571 or AP012330_1_1737 or AP012330_1_191
   KEGG R00086; MetaNetX MNXR96131

2. UTP:ammonia ligase(ADP-forming) (rxn00410_c0), EC 6.3.4.2
   ATP + NH3 + UTP → Phosphate + 2 H+ + ADP + CTP  (cytosol)
   Genes: AP012330_1_797
   KEGG R00571; MetaNetX MNXR96944

3. UTP:L-glutamine amido-ligase (ADP-forming) (rxn00412_c0), EC 6.3.4.2
   H2O + ATP + L-Glutamine + UTP → Phosphate + 2 H+ + ADP + L-Glutamate + CTP  (cytosol)
   Genes: AP012330_1_797
   KEGG R00573; MetaNetX MNXR96945